Folate Metabolism in Streptomyces coelicolor A3(2)
Subsystem of sci_secondary_model (kaist-sbml/gem), a genome-scale metabolic model of Streptomyces coelicolor A3(2). It holds 9 reactions and 31 genes.
The model file names no subsystems; reactions are grouped by the subsystem or pathway that their identifiers have in BiGG, VMH, KEGG or MetaCyc, so a group may be only a fragment of its pathway.

- 2-Amino-4-hydroxy-6-(erythro-1,2,3-trihydroxypropyl)dihydropteridine triphosphate + 3 H2O → Dihydroneopterin + 2 H+ + 3 Phosphate in the cytoplasm. alkaline phosphatase (Dihydroneopterin) (EC 3.1.3.1), encoded by B446_RS10795 or B446_RS06560 or B446_RS10795 or B446_RS10795.
- Glycolaldehyde + H2O + Nicotinamide adenine dinucleotide → Glycolate + 2 H+ + Nicotinamide adenine dinucleotide - reduced in the cytoplasm. Glycolaldehyde dehydrogenase (EC 1.2.1.21), encoded by B446_RS05925 or B446_RS26740 or B446_RS23155 or B446_RS14400 or B446_RS03160 or B446_RS20710 or B446_RS31690 or B446_RS08820 or B446_RS26630 or B446_RS22560 or B446_RS12120 or B446_RS22765 or B446_RS06220 or B446_RS08290 or B446_RS16885 or B446_RS26680.
- 5-Formyltetrahydrofolate + H+ → H2O + 5,10-Methenyltetrahydrofolate in the cytoplasm. Aminomethyltransferase (EC 2.1.2.10), encoded by B446_RS16505.
- H2O + 5,10-Methenyltetrahydrofolate ⇌ 10-Formyltetrahydrofolate + H+ in the cytoplasm. methenyltetrahydrofolate cyclohydrolase (EC 1.5.1.15, 3.5.4.9), encoded by B446_RS22730.
- 10-Formyltetrahydrofolate + H2O → Formate + H+ + 5,6,7,8-Tetrahydrofolate in the cytoplasm. formyltetrahydrofolate deformylase (EC 3.5.1.10), encoded by B446_RS17105.
- Glycine + Nicotinamide adenine dinucleotide + 5,6,7,8-Tetrahydrofolate → CO2 + 5,10-Methylenetetrahydrofolate + Nicotinamide adenine dinucleotide - reduced + Ammonium in the cytoplasm. Glycine Cleavage System (EC 1.4.4.2, 1.8.1.4, 2.1.2.10), encoded by B446_RS25735 and B446_RS07010 and B446_RS25740 and (B446_RS32195 or B446_RS11380 or B446_RS23185).
- 5,10-Methylenetetrahydrofolate + Nicotinamide adenine dinucleotide phosphate ⇌ 5,10-Methenyltetrahydrofolate + Nicotinamide adenine dinucleotide phosphate - reduced in the cytoplasm. methylenetetrahydrofolate dehydrogenase (NADP) (EC 1.5.1.5), encoded by B446_RS22730.
- H2O + 5,10-Methenyltetrahydrofolate → 5-Formyltetrahydrofolate + H+ in the cytoplasm. Tetrahydrofolate aminomethyltransferase (EC 2.1.2.10), encoded by (B446_RS22825 or B446_RS25730 or B446_RS25250) or (B446_RS22825 or B446_RS25730 or B446_RS25250) or (B446_RS22825 or B446_RS25730 or B446_RS25250).
- 2 H+ + 5,10-Methylenetetrahydrofolate + Nicotinamide adenine dinucleotide - reduced → 5-Methyltetrahydrofolate + Nicotinamide adenine dinucleotide in the cytoplasm. 5,10-methylenetetrahydrofolate reductase (NADH) (EC 1.5.1.20), encoded by B446_RS10990.